One subsystem of 1262869.0 (lanl/friendlyNets), a genome-scale metabolic model of Dialister sp. CAG:357: 3 reactions.
The model file names no subsystems; reactions are grouped by the subsystem or pathway that their identifiers have in BiGG, VMH, KEGG or MetaCyc, so a group may be only a fragment of its pathway.

- NADPH + O2 + H+ + 3-Octaprenyl-4-hydroxybenzoate -> 3,4-dihydroxy-5-all-trans-octaprenylbenzoate + H2O + NADP in the cytosol. RXN-9277 (EC 1.14.13.-), no gene assigned.
- S-Adenosyl-L-methionine + 3,4-dihydroxy-5-all-trans-octaprenylbenzoate -> S-Adenosyl-homocysteine + H+ + 3-(3,7,11,15,19,23-octamethyltetracosa-2,6,10,14,18,22-hexaenyl) -4-hydroxy-5-methoxy-benzoic acid in the cytosol. 3-octaprenyl-4,5-dihydroxybenzoate methyltransferase (EC 2.1.1.114), no gene assigned.
- 3-(3,7,11,15,19,23-octamethyltetracosa-2,6,10,14,18,22-hexaenyl) -4-hydroxy-5-methoxy-benzoic acid + H+ -> CO2 + 2-Octaprenyl-6-methoxyphenol in the cytosol. RXN-9283 (EC 4.1.1.-), no gene assigned.

Subsystem: ubiquinol-8 biosynthesis (eukaryotic)